Metabolic pathways - Methyloversatilis sp. RAC08 (part 2 of 7)
KEGG pathway metr01100
Organism: Methyloversatilis sp. RAC08 (Prokaryotes > Bacteria > Betaproteobacteria > Methyloversatilis)
Derived from the reference map by orthology, which does not show that the pathway is active here.

[De novo purine biosynthesis, PRPP + glutamine => IMP (module M00048, complete in this genome)]
(8) 1-(5-Phospho-D-ribosyl)-5-amino-4-imidazolecarboxylate <=> 1-(5'-Phosphoribosyl)-5-amino-4-(N-succinocarboxamide)-imidazole. ATP + 1-(5-Phospho-D-ribosyl)-5-amino-4-imidazolecarboxylate + L-Aspartate <=> ADP + Orthophosphate + 1-(5'-Phosphoribosyl)-5-amino-4-(N-succinocarboxamide)-imidazole (R04591, EC 6.3.2.6). Catalysed by phosphoribosylaminoimidazole-succinocarboxamide synthase: purC (BSY238_1266).
(9) 1-(5'-Phosphoribosyl)-5-amino-4-(N-succinocarboxamide)-imidazole <=> 1-(5'-Phosphoribosyl)-5-amino-4-imidazolecarboxamide. 1-(5'-Phosphoribosyl)-5-amino-4-(N-succinocarboxamide)-imidazole <=> Fumarate + 1-(5'-Phosphoribosyl)-5-amino-4-imidazolecarboxamide (R04559, EC 4.3.2.2). Catalysed by adenylosuccinate lyase: purB (BSY238_919).
(10) 1-(5'-Phosphoribosyl)-5-amino-4-imidazolecarboxamide <=> 1-(5'-Phosphoribosyl)-5-formamido-4-imidazolecarboxamide. 10-Formyltetrahydrofolate + 1-(5'-Phosphoribosyl)-5-amino-4-imidazolecarboxamide <=> Tetrahydrofolate + 1-(5'-Phosphoribosyl)-5-formamido-4-imidazolecarboxamide (R04560, EC 2.1.2.3). Catalysed by phosphoribosylaminoimidazolecarboxamide formyltransferase / IMP cyclohydrolase: purH (BSY238_2772).
(11) 1-(5'-Phosphoribosyl)-5-formamido-4-imidazolecarboxamide <=> IMP. IMP + H2O <=> 1-(5'-Phosphoribosyl)-5-formamido-4-imidazolecarboxamide (R01127, EC 3.5.4.10). Catalysed by phosphoribosylaminoimidazolecarboxamide formyltransferase / IMP cyclohydrolase: purH.

[Heme biosynthesis, plants and bacteria, glutamate => heme (module M00121, complete in this genome)]
(1) L-Glutamate <=> L-Glutamyl-tRNA(Glu). tRNA(Glu) + L-Glutamate + ATP <=> L-Glutamyl-tRNA(Glu) + Diphosphate + AMP (R05578, EC 6.1.1.17). Catalysed by glutamyl-tRNA synthetase: gltX (BSY238_763).
(2) L-Glutamyl-tRNA(Glu) <=> (S)-4-Amino-5-oxopentanoate. L-Glutamyl-tRNA(Glu) + NADPH + H+ <=> (S)-4-Amino-5-oxopentanoate + tRNA(Glu) + NADP+ (R04109, EC 1.2.1.70). Catalysed by glutamyl-tRNA reductase: hemA (BSY238_1041).
(3) (S)-4-Amino-5-oxopentanoate <=> 5-Aminolevulinate. 5-Aminolevulinate <=> (S)-4-Amino-5-oxopentanoate (R02272, EC 5.4.3.8). Catalysed by glutamate-1-semialdehyde 2,1-aminomutase: hemL (BSY238_1698), BSY238_3554.
(4) 5-Aminolevulinate <=> Porphobilinogen. 2 5-Aminolevulinate <=> Porphobilinogen + 2 H2O (R00036, EC 4.2.1.24). Catalysed by porphobilinogen synthase: BSY238_1459.
(5) Porphobilinogen <=> Hydroxymethylbilane. 4 Porphobilinogen + H2O <=> Hydroxymethylbilane + 4 Ammonia (R00084, EC 2.5.1.61). Catalysed by hydroxymethylbilane synthase: hemC (BSY238_2763).
(6) Hydroxymethylbilane <=> Uroporphyrinogen III. Hydroxymethylbilane <=> Uroporphyrinogen III + H2O (R03165, EC 4.2.1.75). Catalysed by uroporphyrinogen-III synthase: BSY238_2764.
(7) Uroporphyrinogen III <=> Coproporphyrinogen III. Uroporphyrinogen III <=> Coproporphyrinogen III + 4 CO2 (R03197, EC 4.1.1.37). Catalysed by uroporphyrinogen decarboxylase: hemE (BSY238_2130).
(8) Coproporphyrinogen III <=> Protoporphyrinogen IX. Coproporphyrinogen III + Oxygen <=> Protoporphyrinogen IX + 2 CO2 + 2 H2O (R03220, EC 1.3.3.3). Catalysed by coproporphyrinogen III oxidase: BSY238_2770. Alternatively: Coproporphyrinogen III + 2 S-Adenosyl-L-methionine <=> Protoporphyrinogen IX + 2 CO2 + 2 L-Methionine + 2 5'-Deoxyadenosine (R06895, EC 1.3.98.3). Catalysed by oxygen-independent coproporphyrinogen III oxidase: hemN (BSY238_2644).
(9) Protoporphyrinogen IX <=> Protoporphyrin. Protoporphyrinogen IX + 3 Acceptor <=> Protoporphyrin + 3 Reduced acceptor (R12605, EC 1.3.99.-). Catalysed by protoporphyrinogen IX oxidase: BSY238_1570.
(10) Protoporphyrin <=> Heme. Protoporphyrin + Fe2+ <=> Heme + 2 H+ (R00310, EC 4.98.1.1). Catalysed by protoporphyrin/coproporphyrin ferrochelatase: hemH (BSY238_3171).

[Histidine biosynthesis, PRPP => histidine (module M00026, complete in this genome)]
(1) 5-Phospho-alpha-D-ribose 1-diphosphate <=> 1-(5-Phospho-D-ribosyl)-ATP. 1-(5-Phospho-D-ribosyl)-ATP + Diphosphate <=> ATP + 5-Phospho-alpha-D-ribose 1-diphosphate (R01071, EC 2.4.2.17). Catalysed by ATP phosphoribosyltransferase: hisG (BSY238_2531); ATP phosphoribosyltransferase regulatory subunit: BSY238_32.
(2) 1-(5-Phospho-D-ribosyl)-ATP <=> Phosphoribosyl-AMP. 1-(5-Phospho-D-ribosyl)-ATP + H2O <=> Phosphoribosyl-AMP + Diphosphate (R04035, EC 3.6.1.31). Catalysed by phosphoribosyl-ATP pyrophosphohydrolase: hisE (BSY238_2542).
(3) Phosphoribosyl-AMP <=> 5-(5-Phospho-D-ribosylaminoformimino)-1-(5-phosphoribosyl)-imidazole-4-carboxamide. Phosphoribosyl-AMP + H2O <=> 5-(5-Phospho-D-ribosylaminoformimino)-1-(5-phosphoribosyl)-imidazole-4-carboxamide (R04037, EC 3.5.4.19). Catalysed by phosphoribosyl-AMP cyclohydrolase: BSY238_2541.
(4) 5-(5-Phospho-D-ribosylaminoformimino)-1-(5-phosphoribosyl)-imidazole-4-carboxamide <=> N-(5'-Phospho-D-1'-ribulosylformimino)-5-amino-1-(5''-phospho-D-ribosyl)-4-imidazolecarboxamide (R04640, EC 5.3.1.16). Catalysed by phosphoribosylformimino-5-aminoimidazole carboxamide ribotide isomerase: hisA (BSY238_2539), BSY238_3387.
(5) N-(5'-Phospho-D-1'-ribulosylformimino)-5-amino-1-(5''-phospho-D-ribosyl)-4-imidazolecarboxamide <=> D-erythro-1-(Imidazol-4-yl)glycerol 3-phosphate. N-(5'-Phospho-D-1'-ribulosylformimino)-5-amino-1-(5''-phospho-D-ribosyl)-4-imidazolecarboxamide + L-Glutamine <=> D-erythro-1-(Imidazol-4-yl)glycerol 3-phosphate + 1-(5'-Phosphoribosyl)-5-amino-4-imidazolecarboxamide + L-Glutamate (R04558, EC 4.3.2.10). Catalysed by imidazole glycerol-phosphate synthase subunit HisF: BSY238_1993, hisF (BSY238_2540); imidazole glycerol-phosphate synthase subunit HisH: hisH (BSY238_1994), hisH (BSY238_2538).
(6) D-erythro-1-(Imidazol-4-yl)glycerol 3-phosphate <=> 3-(Imidazol-4-yl)-2-oxopropyl phosphate. D-erythro-1-(Imidazol-4-yl)glycerol 3-phosphate <=> 3-(Imidazol-4-yl)-2-oxopropyl phosphate + H2O (R03457, EC 4.2.1.19). Catalysed by imidazoleglycerol-phosphate dehydratase: BSY238_2537.
(7) 3-(Imidazol-4-yl)-2-oxopropyl phosphate <=> L-Histidinol phosphate. L-Histidinol phosphate + 2-Oxoglutarate <=> 3-(Imidazol-4-yl)-2-oxopropyl phosphate + L-Glutamate (R03243, EC 2.6.1.9). Catalysed by histidinol-phosphate aminotransferase: hisC (BSY238_2536), hisC (BSY238_3086).
(8) L-Histidinol phosphate <=> L-Histidinol. L-Histidinol phosphate + H2O <=> L-Histidinol + Orthophosphate (R03013, EC 3.1.3.15). Catalysed by histidinol-phosphatase: BSY238_528.
(9) L-Histidinol <=> L-Histidinal. L-Histidinol + NAD+ <=> L-Histidinal + NADH + H+ (R03012, EC 1.1.1.23). Catalysed by histidinol dehydrogenase: hisD (BSY238_2532).
(10) L-Histidinal <=> L-Histidine. L-Histidinal + H2O + NAD+ <=> L-Histidine + NADH + H+ (R01163, EC 1.1.1.23). Catalysed by histidinol dehydrogenase: hisD.

[Lysine biosynthesis, succinyl-DAP pathway, aspartate => lysine (module M00016, complete in this genome)]
(1) L-Aspartate <=> 4-Phospho-L-aspartate. ATP + L-Aspartate <=> ADP + 4-Phospho-L-aspartate (R00480, EC 2.7.2.4). Catalysed by aspartate kinase: BSY238_435.
(2) 4-Phospho-L-aspartate <=> L-Aspartate 4-semialdehyde. L-Aspartate 4-semialdehyde + Orthophosphate + NADP+ <=> 4-Phospho-L-aspartate + NADPH + H+ (R02291, EC 1.2.1.11). Catalysed by aspartate-semialdehyde dehydrogenase: asd (BSY238_733).
(3) L-Aspartate 4-semialdehyde <=> (2S,4S)-4-Hydroxy-2,3,4,5-tetrahydrodipicolinate. L-Aspartate 4-semialdehyde + Pyruvate <=> (2S,4S)-4-Hydroxy-2,3,4,5-tetrahydrodipicolinate + H2O (R10147, EC 4.3.3.7). Catalysed by 4-hydroxy-tetrahydrodipicolinate synthase: dapA (BSY238_489).
(4) (2S,4S)-4-Hydroxy-2,3,4,5-tetrahydrodipicolinate <=> 2,3,4,5-Tetrahydrodipicolinate. 2,3,4,5-Tetrahydrodipicolinate + NAD+ + H2O <=> (2S,4S)-4-Hydroxy-2,3,4,5-tetrahydrodipicolinate + NADH + H+ (R04198, EC 1.17.1.8). Catalysed by 4-hydroxy-tetrahydrodipicolinate reductase: dapB (BSY238_3177). Alternatively: 2,3,4,5-Tetrahydrodipicolinate + NADP+ + H2O <=> (2S,4S)-4-Hydroxy-2,3,4,5-tetrahydrodipicolinate + NADPH + H+ (R04199, EC 1.17.1.8). Catalysed by 4-hydroxy-tetrahydrodipicolinate reductase: dapB.
(5) 2,3,4,5-Tetrahydrodipicolinate <=> N-Succinyl-2-L-amino-6-oxoheptanedioate. Succinyl-CoA + 2,3,4,5-Tetrahydrodipicolinate + H2O <=> CoA + N-Succinyl-2-L-amino-6-oxoheptanedioate (R04365, EC 2.3.1.117). Catalysed by 2,3,4,5-tetrahydropyridine-2,6-dicarboxylate N-succinyltransferase: dapD (BSY238_200).
(6) N-Succinyl-2-L-amino-6-oxoheptanedioate <=> N-Succinyl-LL-2,6-diaminoheptanedioate. N-Succinyl-LL-2,6-diaminoheptanedioate + 2-Oxoglutarate <=> N-Succinyl-2-L-amino-6-oxoheptanedioate + L-Glutamate (R04475, EC 2.6.1.17). Catalysed by acetylornithine/N-succinyldiaminopimelate aminotransferase: argD (BSY238_2961); N-succinyldiaminopimelate aminotransferase: dapC (BSY238_199).
(7) N-Succinyl-LL-2,6-diaminoheptanedioate <=> LL-2,6-Diaminoheptanedioate. N-Succinyl-LL-2,6-diaminoheptanedioate + H2O <=> Succinate + LL-2,6-Diaminoheptanedioate (R02734, EC 3.5.1.18). Catalysed by succinyl-diaminopimelate desuccinylase: dapE (BSY238_202).
(8) LL-2,6-Diaminoheptanedioate <=> meso-2,6-Diaminoheptanedioate (R02735, EC 5.1.1.7). Catalysed by diaminopimelate epimerase: dapF (BSY238_1496).
(9) meso-2,6-Diaminoheptanedioate <=> L-Lysine. meso-2,6-Diaminoheptanedioate <=> L-Lysine + CO2 (R00451, EC 4.1.1.20). Catalysed by diaminopimelate decarboxylase: BSY238_1051, lysA (BSY238_1370), BSY238_1753.

[Pimeloyl-ACP biosynthesis, BioC-BioH pathway, malonyl-ACP => pimeloyl-ACP (module M00572, complete in this genome)]
(1) Malonyl-[acyl-carrier protein] <=> Malonyl-[acp] methyl ester. S-Adenosyl-L-methionine + Malonyl-[acyl-carrier protein] <=> S-Adenosyl-L-homocysteine + Malonyl-[acp] methyl ester (R09543, EC 2.1.1.197). Catalysed by malonyl-CoA O-methyltransferase: BSY238_1472, BSY238_2346.
(2) Malonyl-[acp] methyl ester <=> 3-Ketoglutaryl-[acp] methyl ester. Malonyl-[acp] methyl ester + Malonyl-[acyl-carrier protein] <=> 3-Ketoglutaryl-[acp] methyl ester + CO2 + Acyl-carrier protein (R10115, EC 2.3.1.179). Catalysed by 3-oxoacyl-[acyl-carrier-protein] synthase II: fabF.
(3) 3-Ketoglutaryl-[acp] methyl ester <=> 3-Hydroxyglutaryl-[acp] methyl ester. 3-Ketoglutaryl-[acp] methyl ester + NADPH + H+ <=> 3-Hydroxyglutaryl-[acp] methyl ester + NADP+ (R10116, EC 1.1.1.100). Catalysed by 3-oxoacyl-[acyl-carrier protein] reductase: BSY238_1327, fabG.
(4) 3-Hydroxyglutaryl-[acp] methyl ester <=> Enoylglutaryl-[acp] methyl ester. 3-Hydroxyglutaryl-[acp] methyl ester <=> Enoylglutaryl-[acp] methyl ester + H2O (R10117, EC 4.2.1.59). Catalysed by 3-hydroxyacyl-[acyl-carrier-protein] dehydratase: fabZ.
(5) Enoylglutaryl-[acp] methyl ester <=> Glutaryl-[acp] methyl ester. Enoylglutaryl-[acp] methyl ester + NADPH + H+ <=> Glutaryl-[acp] methyl ester + NADP+ (R10118, EC 1.3.1.10). Catalysed by enoyl-[acyl-carrier protein] reductase I: BSY238_1389, BSY238_2918.
(6) Glutaryl-[acp] methyl ester <=> 3-Ketopimeloyl-[acp] methyl ester. Glutaryl-[acp] methyl ester + Malonyl-[acyl-carrier protein] <=> 3-Ketopimeloyl-[acp] methyl ester + CO2 + Acyl-carrier protein (R10119, EC 2.3.1.179). Catalysed by 3-oxoacyl-[acyl-carrier-protein] synthase II: fabF.
(7) 3-Ketopimeloyl-[acp] methyl ester <=> 3-Hydroxypimeloyl-[acp] methyl ester. 3-Ketopimeloyl-[acp] methyl ester + NADPH + H+ <=> 3-Hydroxypimeloyl-[acp] methyl ester + NADP+ (R10120, EC 1.1.1.100). Catalysed by 3-oxoacyl-[acyl-carrier protein] reductase: BSY238_1327, fabG.
(8) 3-Hydroxypimeloyl-[acp] methyl ester <=> Enoylpimeloyl-[acp] methyl ester. 3-Hydroxypimeloyl-[acp] methyl ester <=> Enoylpimeloyl-[acp] methyl ester + H2O (R10121, EC 4.2.1.59). Catalysed by 3-hydroxyacyl-[acyl-carrier-protein] dehydratase: fabZ.
(9) Enoylpimeloyl-[acp] methyl ester <=> Pimeloyl-[acyl-carrier protein] methyl ester. Enoylpimeloyl-[acp] methyl ester + NADPH + H+ <=> Pimeloyl-[acyl-carrier protein] methyl ester + NADP+ (R10122, EC 1.3.1.10). Catalysed by enoyl-[acyl-carrier protein] reductase I: BSY238_1389, BSY238_2918.
(10) Pimeloyl-[acyl-carrier protein] methyl ester <=> Pimeloyl-[acyl-carrier protein]. Pimeloyl-[acyl-carrier protein] methyl ester + H2O <=> Pimeloyl-[acyl-carrier protein] + Methanol (R09725, EC 3.1.1.85). Catalysed by pimeloyl-[acyl-carrier protein] methyl ester esterase: BSY238_2345.

[Formaldehyde assimilation, serine pathway (module M00346, complete in this genome)]
(1) Glycine <=> L-Serine. 5,10-Methylenetetrahydrofolate + Glycine + H2O <=> Tetrahydrofolate + L-Serine (R00945, EC 2.1.2.1). Catalysed by glycine hydroxymethyltransferase: BSY238_257.
(2) L-Serine <=> Hydroxypyruvate. L-Serine + Glyoxylate <=> Hydroxypyruvate + Glycine (R00588, EC 2.6.1.45). Catalysed by alanine-glyoxylate transaminase / serine-glyoxylate transaminase / serine-pyruvate transaminase: BSY238_258.
(3) Hydroxypyruvate <=> D-Glycerate. D-Glycerate + NAD+ <=> Hydroxypyruvate + NADH + H+ (R01388, EC 1.1.1.29). Catalysed by glycerate dehydrogenase: hprA (BSY238_259).
(4) D-Glycerate <=> 2-Phospho-D-glycerate. D-Glycerate + ATP <=> 2-Phospho-D-glycerate + ADP (R08572, EC 2.7.1.165). Catalysed by glycerate 2-kinase: BSY238_2867.
(5) 2-Phospho-D-glycerate <=> Phosphoenolpyruvate. 2-Phospho-D-glycerate <=> Phosphoenolpyruvate + H2O (R00658, EC 4.2.1.11). Catalysed by enolase 1/2/3: eno (BSY238_268).
(6) Phosphoenolpyruvate <=> Oxaloacetate. Orthophosphate + Oxaloacetate <=> H2O + Phosphoenolpyruvate + CO2 (R00345, EC 4.1.1.31). Catalysed by phosphoenolpyruvate carboxylase: BSY238_254, BSY238_2762.
(7) Oxaloacetate <=> (S)-Malate. Reaction R00342 (BSY238_311), as in step 10 of module M00009.
(8) (S)-Malate <=> L-Malyl-CoA. ATP + (S)-Malate + CoA <=> ADP + Orthophosphate + L-Malyl-CoA (R01256, EC 6.2.1.9). Catalysed by malate-CoA ligase subunit alpha: sucD (BSY238_255); malate-CoA ligase subunit beta: sucC (BSY238_256).
(9) L-Malyl-CoA <=> Glyoxylate. L-Malyl-CoA <=> Acetyl-CoA + Glyoxylate (R00473, EC 4.1.3.24). Catalysed by malyl-CoA/(S)-citramalyl-CoA lyase: BSY238_253.
(10) Glyoxylate <=> Glycine. Reaction R00588 (BSY238_258), as in step 2 of module M00346.

[Gluconeogenesis, oxaloacetate => fructose-6P (module M00003, complete in this genome)]
(1) Oxaloacetate <=> Phosphoenolpyruvate. GTP + Oxaloacetate <=> GDP + Phosphoenolpyruvate + CO2 (R00431, EC 4.1.1.32). Catalysed by phosphoenolpyruvate carboxykinase (GTP): BSY238_3165. Alternatively: ITP + Oxaloacetate <=> IDP + Phosphoenolpyruvate + CO2 (R00726, EC 4.1.1.32). Catalysed by phosphoenolpyruvate carboxykinase (GTP): BSY238_3165.
(2) Phosphoenolpyruvate <=> 2-Phospho-D-glycerate. Reaction R00658 (eno), as in step 5 of module M00346.
(3) 2-Phospho-D-glycerate <=> 3-Phospho-D-glycerate (R01518, EC 5.4.2.11). Catalysed by 2,3-bisphosphoglycerate-dependent phosphoglycerate mutase: gpmA (BSY238_1481); 2,3-bisphosphoglycerate-dependent phosphoglycerate mutase: BSY238_2326.
(4) 3-Phospho-D-glycerate <=> 3-Phospho-D-glyceroyl phosphate. Reaction R01512 (BSY238_1263), as in step 2 of module M00165.
(5) 3-Phospho-D-glyceroyl phosphate <=> D-Glyceraldehyde 3-phosphate. Reaction R01061 (gap, BSY238_1878), as in step 3 of module M00165.
(6) D-Glyceraldehyde 3-phosphate <=> Glycerone phosphate. Reaction R01015 (tpiA), as in step 4 of module M00165.
(7) Glycerone phosphate + D-Glyceraldehyde 3-phosphate <=> D-Fructose 1,6-bisphosphate. Reaction R01068 (fba), as in step 5 of module M00165.
(8) D-Fructose 1,6-bisphosphate <=> D-Fructose 6-phosphate. Reaction R00762 (BSY238_1259, BSY238_1876, BSY238_357), as in step 6 of module M00165.

[Ubiquinone biosynthesis, prokaryotes, chorismate (+ polyprenyl-PP) => ubiquinol (module M00117, complete in this genome)]
(1) Chorismate <=> 4-Hydroxybenzoate. 4-Hydroxybenzoate + Pyruvate <=> Chorismate (R01302, EC 4.1.3.40). Catalysed by chorismate lyase: BSY238_2737.
(2) 4-Hydroxybenzoate + all-trans-Polyprenyl diphosphate <=> 4-Hydroxy-3-polyprenylbenzoate. all-trans-Polyprenyl diphosphate + 4-Hydroxybenzoate <=> 4-Hydroxy-3-polyprenylbenzoate + Diphosphate (R05000, EC 2.5.1.39). Catalysed by 4-hydroxybenzoate polyprenyltransferase: ubiA (BSY238_2738).
(3) 4-Hydroxy-3-polyprenylbenzoate <=> 2-Polyprenylphenol. 2-Polyprenylphenol + CO2 <=> 4-Hydroxy-3-polyprenylbenzoate (R04985, EC 4.1.1.98). Catalysed by 4-hydroxy-3-polyprenylbenzoate decarboxylase: BSY238_2753; flavin prenyltransferase: BSY238_1719.
(4) 2-Polyprenylphenol <=> 2-Polyprenyl-6-hydroxyphenol. 2-Polyprenylphenol + NADPH + H+ + Oxygen <=> 2-Polyprenyl-6-hydroxyphenol + NADP+ + H2O (R08768, EC 1.14.13.240). Catalysed by 2-polyprenylphenol 6-hydroxylase: BSY238_2427.
(5) 2-Polyprenyl-6-hydroxyphenol <=> 2-Polyprenyl-6-methoxyphenol. 2-Polyprenyl-6-hydroxyphenol + S-Adenosyl-L-methionine <=> 2-Polyprenyl-6-methoxyphenol + S-Adenosyl-L-homocysteine (R08769, EC 2.1.1.222). Catalysed by 2-polyprenyl-6-hydroxyphenyl methylase / 3-demethylubiquinone-9 3-methyltransferase: ubiG (BSY238_3080).
(6) 2-Polyprenyl-6-methoxyphenol <=> 2-Methoxy-6-all-trans-polyprenyl-1,4-benzoquinol. 2-Polyprenyl-6-methoxyphenol + Oxygen <=> 2-Methoxy-6-all-trans-polyprenyl-1,4-benzoquinol + H2O (R12658, EC 1.14.13.-). Catalysed by 2-octaprenyl-6-methoxyphenol hydroxylase: BSY238_2775.
(7) 2-Methoxy-6-all-trans-polyprenyl-1,4-benzoquinol <=> 5-Methoxy-2-methyl-3-(all-trans-polyprenyl)benzene-1,4-diol. S-Adenosyl-L-methionine + 2-Methoxy-6-all-trans-polyprenyl-1,4-benzoquinol <=> S-Adenosyl-L-homocysteine + 5-Methoxy-2-methyl-3-(all-trans-polyprenyl)benzene-1,4-diol (R09737, EC 2.1.1.201). Catalysed by demethylmenaquinone methyltransferase / 2-methoxy-6-polyprenyl-1,4-benzoquinol methylase: BSY238_1739.
(8) 5-Methoxy-2-methyl-3-(all-trans-polyprenyl)benzene-1,4-diol <=> 3-Demethylubiquinol. 5-Methoxy-2-methyl-3-(all-trans-polyprenyl)benzene-1,4-diol + Reduced acceptor + Oxygen <=> 3-Demethylubiquinol + Acceptor + H2O (R12067, EC 1.14.99.60). Catalysed by 3-demethoxyubiquinol 3-hydroxylase: BSY238_1439, BSY238_2099.
(9) 3-Demethylubiquinol <=> Ubiquinol. S-Adenosyl-L-methionine + 3-Demethylubiquinol <=> S-Adenosyl-L-homocysteine + Ubiquinol (R12657, EC 2.1.1.64). Catalysed by 2-polyprenyl-6-hydroxyphenyl methylase / 3-demethylubiquinone-9 3-methyltransferase: ubiG.

[Methionine biosynthesis, aspartate => homoserine => methionine (module M00017, complete in this genome)]
(1) L-Aspartate <=> 4-Phospho-L-aspartate. Reaction R00480 (BSY238_435), as in step 1 of module M00016.
(2) 4-Phospho-L-aspartate <=> L-Aspartate 4-semialdehyde. Reaction R02291 (asd), as in step 2 of module M00016.
(3) L-Aspartate 4-semialdehyde <=> L-Homoserine. L-Homoserine + NAD+ <=> L-Aspartate 4-semialdehyde + NADH + H+ (R01773, EC 1.1.1.3). Catalysed by homoserine dehydrogenase: BSY238_15. Alternatively: L-Homoserine + NADP+ <=> L-Aspartate 4-semialdehyde + NADPH + H+ (R01775, EC 1.1.1.3). Catalysed by homoserine dehydrogenase: BSY238_15.
(4) L-Homoserine <=> O-Succinyl-L-homoserine. Succinyl-CoA + L-Homoserine <=> CoA + O-Succinyl-L-homoserine (R01777, EC 2.3.1.46). Catalysed by homoserine O-acetyltransferase/O-succinyltransferase: BSY238_1159, metX (BSY238_1771).
(5) O-Succinyl-L-homoserine <=> L-Cystathionine. O-Succinyl-L-homoserine + L-Cysteine <=> L-Cystathionine + Succinate (R03260, EC 2.5.1.48). Catalysed by cystathionine gamma-synthase: BSY238_316.
(6) From the product of step 3: L-Homoserine <=> O-Phospho-L-homoserine. ATP + L-Homoserine <=> ADP + O-Phospho-L-homoserine (R01771, EC 2.7.1.39). Catalysed by homoserine kinase type II: thrB (BSY238_2160).
(7) O-Phospho-L-homoserine <=> L-Cystathionine. Reaction R13363. No gene is listed for this step.
(8) L-Cystathionine <=> L-Homocysteine. L-Cystathionine + H2O <=> L-Homocysteine + Ammonia + Pyruvate (R01286, EC 4.4.1.13). Catalysed by cysteine-S-conjugate beta-lyase: BSY238_3370.
(9) L-Homocysteine <=> L-Methionine. 5-Methyltetrahydrofolate + L-Homocysteine <=> Tetrahydrofolate + L-Methionine (R00946, EC 2.1.1.13). Catalysed by 5-methyltetrahydrofolate--homocysteine methyltransferase: metH (BSY238_2021).

[Deoxyribonucleotide biosynthesis, ADP/GDP/CDP/UDP => dATP/dGTP/dCTP/dUTP (module M00053, complete in this genome)]
(1) ADP <=> dADP. dADP + Thioredoxin disulfide + H2O <=> Thioredoxin + ADP (R02017, EC 1.17.4.1). Catalysed by ribonucleoside-diphosphate reductase alpha chain: BSY238_3027, BSY238_875; ribonucleoside-diphosphate reductase beta chain: BSY238_874.
(2) dADP <=> dATP. ATP + dADP <=> ADP + dATP (R01137, EC 2.7.4.6). Catalysed by nucleoside-diphosphate kinase: BSY238_46.
(3) New starting compound: GDP <=> dGDP. dGDP + Thioredoxin disulfide + H2O <=> GDP + Thioredoxin (R02019, EC 1.17.4.1). Catalysed by ribonucleoside-diphosphate reductase alpha chain: BSY238_3027, BSY238_875; ribonucleoside-diphosphate reductase beta chain: BSY238_874.
(4) dGDP <=> dGTP. ATP + dGDP <=> ADP + dGTP (R01857, EC 2.7.4.6). Catalysed by nucleoside-diphosphate kinase: BSY238_46.
(5) New starting compound: CDP <=> dCDP. dCDP + Thioredoxin disulfide + H2O <=> Thioredoxin + CDP (R02024, EC 1.17.4.1). Catalysed by ribonucleoside-diphosphate reductase alpha chain: BSY238_3027, BSY238_875; ribonucleoside-diphosphate reductase beta chain: BSY238_874.
(6) dCDP <=> dCTP. ATP + dCDP <=> ADP + dCTP (R02326, EC 2.7.4.6). Catalysed by nucleoside-diphosphate kinase: BSY238_46.
(7) New starting compound: UDP <=> dUDP. dUDP + Thioredoxin disulfide + H2O <=> Thioredoxin + UDP (R02018, EC 1.17.4.1). Catalysed by ribonucleoside-diphosphate reductase alpha chain: BSY238_3027, BSY238_875; ribonucleoside-diphosphate reductase beta chain: BSY238_874.
(8) dUDP <=> dUTP. ATP + dUDP <=> ADP + dUTP (R02331, EC 2.7.4.6). Catalysed by nucleoside-diphosphate kinase: BSY238_46.

[PreQ1 biosynthesis, GTP => 7-Aminomethyl-7-deazaguanine (module M00988, complete in this genome)]
(1) GTP <=> Formamidopyrimidine nucleoside triphosphate. Reaction R00428 (folE), as in step 1 of module M00126.
(2) Formamidopyrimidine nucleoside triphosphate <=> 2,5-Diaminopyrimidine nucleoside triphosphate. Reaction R05046 (folE), as in step 2 of module M00126.
(3) 2,5-Diaminopyrimidine nucleoside triphosphate <=> 2,5-Diamino-6-(5'-triphosphoryl-3',4'-trihydroxy-2'-oxopentyl)-amino-4-oxopyrimidine. Reaction R05048 (folE), as in step 3 of module M00126.
(4) 2,5-Diamino-6-(5'-triphosphoryl-3',4'-trihydroxy-2'-oxopentyl)-amino-4-oxopyrimidine <=> 7,8-Dihydroneopterin 3'-triphosphate. Reaction R04639 (folE), as in step 4 of module M00126.
(5) 7,8-Dihydroneopterin 3'-triphosphate <=> 6-Carboxy-5,6,7,8-tetrahydropterin. 7,8-Dihydroneopterin 3'-triphosphate + H2O <=> 6-Carboxy-5,6,7,8-tetrahydropterin + Acetaldehyde + Triphosphate (R09959, EC 4.1.2.50). Catalysed by 6-pyruvoyltetrahydropterin/6-carboxytetrahydropterin synthase: BSY238_1605, queD (BSY238_1793).
(6) 6-Carboxy-5,6,7,8-tetrahydropterin <=> 7-Carboxy-7-carbaguanine. 6-Carboxy-5,6,7,8-tetrahydropterin <=> 7-Carboxy-7-carbaguanine + Ammonia (R10002, EC 4.3.99.3). Catalysed by 7-carboxy-7-deazaguanine synthase: BSY238_1604.
(7) 7-Carboxy-7-carbaguanine <=> 7-Cyano-7-carbaguanine. 2 ATP + Ammonia + 7-Carboxy-7-carbaguanine <=> 2 AMP + 2 Diphosphate + 7-Cyano-7-carbaguanine (R09978, EC 6.3.4.20). Catalysed by 7-cyano-7-deazaguanine synthase: queC (BSY238_2080).
(8) 7-Cyano-7-carbaguanine <=> 7-Aminomethyl-7-carbaguanine. 7-Aminomethyl-7-carbaguanine + 2 NADP+ <=> 7-Cyano-7-carbaguanine + 2 NADPH + 2 H+ (R07605, EC 1.7.1.13). Catalysed by 7-cyano-7-deazaguanine reductase: queF (BSY238_327).

[Shikimate pathway, phosphoenolpyruvate + erythrose-4P => chorismate (module M00022, complete in this genome)]
(1) Phosphoenolpyruvate + D-Erythrose 4-phosphate <=> 2-Dehydro-3-deoxy-D-arabino-heptonate 7-phosphate. Phosphoenolpyruvate + D-Erythrose 4-phosphate + H2O <=> 2-Dehydro-3-deoxy-D-arabino-heptonate 7-phosphate + Orthophosphate (R01826, EC 2.5.1.54). Catalysed by 3-deoxy-7-phosphoheptulonate synthase: BSY238_2861, BSY238_675.
(2) 2-Dehydro-3-deoxy-D-arabino-heptonate 7-phosphate <=> 3-Dehydroquinate. 2-Dehydro-3-deoxy-D-arabino-heptonate 7-phosphate <=> 3-Dehydroquinate + Orthophosphate (R03083, EC 4.2.3.4). Catalysed by 3-dehydroquinate synthase: aroB (BSY238_1360).
(3) 3-Dehydroquinate <=> 3-Dehydroshikimate. 3-Dehydroquinate <=> 3-Dehydroshikimate + H2O (R03084, EC 4.2.1.10). Catalysed by 3-dehydroquinate dehydratase II: aroQ (BSY238_2237).
(4) 3-Dehydroshikimate <=> Shikimate. Shikimate + NADP+ <=> 3-Dehydroshikimate + NADPH + H+ (R02413, EC 1.1.1.25). Catalysed by shikimate dehydrogenase: aroE (BSY238_1507).
(5) Shikimate <=> Shikimate 3-phosphate. ATP + Shikimate <=> ADP + Shikimate 3-phosphate (R02412, EC 2.7.1.71). Catalysed by shikimate kinase: BSY238_1361.
(6) Shikimate 3-phosphate <=> 5-O-(1-Carboxyvinyl)-3-phosphoshikimate. Phosphoenolpyruvate + Shikimate 3-phosphate <=> Orthophosphate + 5-O-(1-Carboxyvinyl)-3-phosphoshikimate (R03460, EC 2.5.1.19). Catalysed by 3-phosphoshikimate 1-carboxyvinyltransferase: aroA (BSY238_3088).
(7) 5-O-(1-Carboxyvinyl)-3-phosphoshikimate <=> Chorismate. 5-O-(1-Carboxyvinyl)-3-phosphoshikimate <=> Chorismate + Orthophosphate (R01714, EC 4.2.3.5). Catalysed by chorismate synthase: aroC (BSY238_2956).

[Glyoxylate cycle (module M00012, complete in this genome)]
(1) Acetyl-CoA + Oxaloacetate <=> Citrate. Reaction R00351 (gltA), as in step 1 of module M00009.
(2) Citrate <=> cis-Aconitate. Reaction R01325 (acnB), as in step 2 of module M00009.
(3) cis-Aconitate <=> Isocitrate. Reaction R01900 (acnB), as in step 2 of module M00009.
(4) Isocitrate <=> Glyoxylate. Isocitrate <=> Succinate + Glyoxylate (R00479, EC 4.1.3.1). Catalysed by isocitrate/methylisocitrate lyase: aceA (BSY238_516).
(5) Acetyl-CoA + Glyoxylate <=> (S)-Malate. (S)-Malate + CoA <=> Acetyl-CoA + H2O + Glyoxylate (R00472, EC 2.3.3.9). Catalysed by malate synthase: aceB (BSY238_518). Alternatively: Reaction R00473 (BSY238_253), as in step 9 of module M00346. Then: L-Malyl-CoA + H2O <=> (S)-Malate + CoA (R10612). No gene is listed for this reaction.
(6) (S)-Malate <=> Oxaloacetate. Reaction R00342 (BSY238_311), as in step 10 of module M00009.

[UDP-MurNAc biosynthesis, Fru-6P => UDP-MurNAc (module M00995, complete in this genome)]
(1) D-Fructose 6-phosphate <=> D-Glucosamine 6-phosphate. L-Glutamine + D-Fructose 6-phosphate <=> L-Glutamate + D-Glucosamine 6-phosphate (R00768, EC 2.6.1.16). Catalysed by glutamine---fructose-6-phosphate transaminase (isomerizing): glmS (BSY238_1354).
(2) D-Glucosamine 6-phosphate <=> alpha-D-Glucosamine 1-phosphate. alpha-D-Glucosamine 1-phosphate <=> D-Glucosamine 6-phosphate (R02060, EC 5.4.2.10). Catalysed by phosphoglucosamine mutase: glmM (BSY238_3186).
(3) alpha-D-Glucosamine 1-phosphate <=> N-Acetyl-alpha-D-glucosamine 1-phosphate. Acetyl-CoA + alpha-D-Glucosamine 1-phosphate <=> CoA + N-Acetyl-alpha-D-glucosamine 1-phosphate (R05332, EC 2.3.1.157). Catalysed by bifunctional UDP-N-acetylglucosamine pyrophosphorylase / glucosamine-1-phosphate N-acetyltransferase: glmU (BSY238_1355).
(4) N-Acetyl-alpha-D-glucosamine 1-phosphate <=> UDP-N-acetyl-alpha-D-glucosamine. UTP + N-Acetyl-alpha-D-glucosamine 1-phosphate <=> Diphosphate + UDP-N-acetyl-alpha-D-glucosamine (R00416, EC 2.7.7.23). Catalysed by bifunctional UDP-N-acetylglucosamine pyrophosphorylase / glucosamine-1-phosphate N-acetyltransferase: glmU.
(5) UDP-N-acetyl-alpha-D-glucosamine <=> UDP-N-acetyl-3-(1-carboxyvinyl)-D-glucosamine. Phosphoenolpyruvate + UDP-N-acetyl-alpha-D-glucosamine <=> UDP-N-acetyl-3-(1-carboxyvinyl)-D-glucosamine + Orthophosphate (R00660, EC 2.5.1.7). Catalysed by UDP-N-acetylglucosamine 1-carboxyvinyltransferase: murA (BSY238_2530).
(6) UDP-N-acetyl-3-(1-carboxyvinyl)-D-glucosamine <=> UDP-N-acetylmuramate. UDP-N-acetylmuramate + NAD+ <=> UDP-N-acetyl-3-(1-carboxyvinyl)-D-glucosamine + NADH + H+ (R03191, EC 1.3.1.98). Catalysed by UDP-N-acetylmuramate dehydrogenase: murB (BSY238_680). Alternatively: UDP-N-acetylmuramate + NADP+ <=> UDP-N-acetyl-3-(1-carboxyvinyl)-D-glucosamine + NADPH + H+ (R03192, EC 1.3.1.98). Catalysed by UDP-N-acetylmuramate dehydrogenase: murB.

[Tryptophan biosynthesis, chorismate => tryptophan (module M00023, complete in this genome)]
(1) Chorismate <=> Anthranilate. Chorismate + Ammonia <=> Anthranilate + Pyruvate + H2O (R00985, EC 4.1.3.27). Catalysed by anthranilate synthase component I: trpE (BSY238_2667); anthranilate synthase component II: BSY238_2668. Alternatively: Chorismate + L-Glutamine <=> Anthranilate + Pyruvate + L-Glutamate (R00986, EC 4.1.3.27). Catalysed by anthranilate synthase component I: trpE; anthranilate synthase component II: BSY238_2668.
(2) Anthranilate <=> N-(5-Phospho-D-ribosyl)anthranilate. N-(5-Phospho-D-ribosyl)anthranilate + Diphosphate <=> Anthranilate + 5-Phospho-alpha-D-ribose 1-diphosphate (R01073, EC 2.4.2.18). Catalysed by anthranilate phosphoribosyltransferase: trpD (BSY238_2669).
(3) N-(5-Phospho-D-ribosyl)anthranilate <=> 1-(2-Carboxyphenylamino)-1-deoxy-D-ribulose 5-phosphate (R03509, EC 5.3.1.24). Catalysed by phosphoribosylanthranilate isomerase: BSY238_729.
(4) 1-(2-Carboxyphenylamino)-1-deoxy-D-ribulose 5-phosphate <=> Indoleglycerol phosphate. 1-(2-Carboxyphenylamino)-1-deoxy-D-ribulose 5-phosphate <=> Indoleglycerol phosphate + CO2 + H2O (R03508, EC 4.1.1.48). Catalysed by indole-3-glycerol phosphate synthase: BSY238_2670.
(5) Indoleglycerol phosphate <=> L-Tryptophan. L-Serine + Indoleglycerol phosphate <=> L-Tryptophan + D-Glyceraldehyde 3-phosphate + H2O (R02722, EC 4.2.1.20). Catalysed by tryptophan synthase alpha chain: trpA (BSY238_727); tryptophan synthase beta chain: trpB (BSY238_728).

[Lycopene biosynthesis, geranylgeranyl-PP => lycopene (module M00097, complete in this genome)]
(1) Geranylgeranyl diphosphate <=> Prephytoene diphosphate. 2 Geranylgeranyl diphosphate <=> Diphosphate + Prephytoene diphosphate (R02065, EC 2.5.1.32). Catalysed by 15-cis-phytoene synthase: BSY238_2441, hpnD (BSY238_461).
(2) Prephytoene diphosphate <=> 15-cis-Phytoene. Prephytoene diphosphate <=> Diphosphate + 15-cis-Phytoene (R04218, EC 2.5.1.32). Catalysed by 15-cis-phytoene synthase: BSY238_2441, hpnD.
(3) 15-cis-Phytoene <=> 15,9'-dicis-Phytofluene. Reaction R09653. No gene is listed for this step.
(4) 15,9'-dicis-Phytofluene <=> 9,15,9'-tricis-zeta-Carotene. Reaction R09654. No gene is listed for this step.
(5) 9,15,9'-tricis-zeta-Carotene <=> 9,9'-dicis-zeta-Carotene. Reaction R09655. No gene is listed for this step.
(6) 9,9'-dicis-zeta-Carotene <=> 7,9,9'-tricis-Neurosporene. Reaction R09656. No gene is listed for this step.
(7) 7,9,9'-tricis-Neurosporene <=> 7,9,7',9'-tetracis-Lycopene. Reaction R09658. No gene is listed for this step.
(8) 7,9,7',9'-tetracis-Lycopene <=> Lycopene. Reaction R07512. No gene is listed for this step.
(9) From the product of step 2: 15-cis-Phytoene <=> all-trans-Phytofluene. 15-cis-Phytoene + Acceptor <=> all-trans-Phytofluene + Reduced acceptor (R09692, EC 1.3.99.28, 1.3.99.29, 1.3.99.31). Catalysed by phytoene desaturase: crtI (BSY238_2434).
(10) all-trans-Phytofluene <=> all-trans-zeta-Carotene. all-trans-Phytofluene + Acceptor <=> all-trans-zeta-Carotene + Reduced acceptor (R04787, EC 1.3.99.28, 1.3.99.29, 1.3.99.31). Catalysed by phytoene desaturase: crtI.
(11) all-trans-zeta-Carotene <=> all-trans-Neurosporene. all-trans-zeta-Carotene + Reduced acceptor + Oxygen <=> all-trans-Neurosporene + 2 H2O + Acceptor (R04798, EC 1.3.99.26, 1.3.99.28, 1.3.99.31). Catalysed by phytoene desaturase: crtI.
